# Metabolic pathways - Sandaracinobacteroides saxicola (part 1 of 7)
KEGG pathway sand01100
Organism: Sandaracinobacteroides saxicola (Prokaryotes > Bacteria > Alphaproteobacteria > Sandaracinobacteroides)
Projected from a reference pathway through KEGG orthologs, so not all of it need apply to this organism.
Class: Pathway map

## Fatty acid biosynthesis, elongation (module M00083, complete in this genome)
1) Acetyl-[acyl-carrier protein] + Malonyl-[acyl-carrier protein] <=> Acetoacetyl-[acp]. Acetyl-[acyl-carrier protein] + Malonyl-[acyl-carrier protein] <=> Acetoacetyl-[acp] + CO2 + Acyl-carrier protein (R04355, EC 2.3.1.179). Catalysed by 3-oxoacyl-[acyl-carrier-protein] synthase II: fabF (H3309_13540).
2) Acetoacetyl-[acp] <=> (3R)-3-Hydroxybutanoyl-[acyl-carrier protein]. (3R)-3-Hydroxybutanoyl-[acyl-carrier protein] + NADP+ <=> Acetoacetyl-[acp] + NADPH + H+ (R04533, EC 1.1.1.100). Catalysed by 3-oxoacyl-[acyl-carrier protein] reductase: H3309_08320, fabG (H3309_13550), H3309_15165.
3) (3R)-3-Hydroxybutanoyl-[acyl-carrier protein] <=> But-2-enoyl-[acyl-carrier protein]. (3R)-3-Hydroxybutanoyl-[acyl-carrier protein] <=> But-2-enoyl-[acyl-carrier protein] + H2O (R04428, EC 4.2.1.59). Catalysed by 3-hydroxyacyl-[acyl-carrier-protein] dehydratase: fabZ (H3309_05965).
4) But-2-enoyl-[acyl-carrier protein] <=> Butyryl-[acp]. Butyryl-[acp] + NAD+ <=> But-2-enoyl-[acyl-carrier protein] + NADH + H+ (R04429, EC 1.3.1.9). Catalysed by enoyl-[acyl-carrier protein] reductase I: fabI (H3309_11830); enoyl-[acyl-carrier protein] reductase II: H3309_03725, H3309_07345, H3309_14505. Alternatively: Butyryl-[acp] + NADP+ <=> But-2-enoyl-[acyl-carrier protein] + NADPH + H+ (R04430, EC 1.3.1.10). Catalysed by enoyl-[acyl-carrier protein] reductase I: fabI.
5) Butyryl-[acp] + Malonyl-[acyl-carrier protein] <=> 3-Oxohexanoyl-[acp]. Butyryl-[acp] + Malonyl-[acyl-carrier protein] <=> 3-Oxohexanoyl-[acp] + CO2 + Acyl-carrier protein (R04952, EC 2.3.1.179). Catalysed by 3-oxoacyl-[acyl-carrier-protein] synthase II: fabF.
6) 3-Oxohexanoyl-[acp] <=> (3R)-3-Hydroxyhexanoyl-[acyl-carrier protein]. (3R)-3-Hydroxyhexanoyl-[acyl-carrier protein] + NADP+ <=> 3-Oxohexanoyl-[acp] + NADPH + H+ (R04953, EC 1.1.1.100). Catalysed by 3-oxoacyl-[acyl-carrier protein] reductase: H3309_08320, fabG, H3309_15165.
7) (3R)-3-Hydroxyhexanoyl-[acyl-carrier protein] <=> trans-Hex-2-enoyl-[acp]. (3R)-3-Hydroxyhexanoyl-[acyl-carrier protein] <=> trans-Hex-2-enoyl-[acp] + H2O (R04954, EC 4.2.1.59). Catalysed by 3-hydroxyacyl-[acyl-carrier-protein] dehydratase: fabZ.
8) trans-Hex-2-enoyl-[acp] <=> Hexanoyl-[acp]. Hexanoyl-[acp] + NAD+ <=> trans-Hex-2-enoyl-[acp] + NADH + H+ (R04955, EC 1.3.1.9). Catalysed by enoyl-[acyl-carrier protein] reductase I: fabI; enoyl-[acyl-carrier protein] reductase II: H3309_03725, H3309_07345, H3309_14505. Alternatively: Hexanoyl-[acp] + NADP+ <=> trans-Hex-2-enoyl-[acp] + NADPH + H+ (R04956, EC 1.3.1.10). Catalysed by enoyl-[acyl-carrier protein] reductase I: fabI.
9) Hexanoyl-[acp] + Malonyl-[acyl-carrier protein] <=> 3-Oxooctanoyl-[acp]. Hexanoyl-[acp] + Malonyl-[acyl-carrier protein] <=> 3-Oxooctanoyl-[acp] + CO2 + Acyl-carrier protein (R04957, EC 2.3.1.179). Catalysed by 3-oxoacyl-[acyl-carrier-protein] synthase II: fabF.
10) 3-Oxooctanoyl-[acp] <=> (3R)-3-Hydroxyoctanoyl-[acyl-carrier protein]. (3R)-3-Hydroxyoctanoyl-[acyl-carrier protein] + NADP+ <=> 3-Oxooctanoyl-[acp] + NADPH + H+ (R04536, EC 1.1.1.100). Catalysed by 3-oxoacyl-[acyl-carrier protein] reductase: H3309_08320, fabG, H3309_15165.
11) (3R)-3-Hydroxyoctanoyl-[acyl-carrier protein] <=> trans-Oct-2-enoyl-[acp]. (3R)-3-Hydroxyoctanoyl-[acyl-carrier protein] <=> trans-Oct-2-enoyl-[acp] + H2O (R04537, EC 4.2.1.59). Catalysed by 3-hydroxyacyl-[acyl-carrier-protein] dehydratase: fabZ.
12) trans-Oct-2-enoyl-[acp] <=> Octanoyl-[acp]. Octanoyl-[acp] + NAD+ <=> trans-Oct-2-enoyl-[acp] + NADH + H+ (R04958, EC 1.3.1.9). Catalysed by enoyl-[acyl-carrier protein] reductase I: fabI; enoyl-[acyl-carrier protein] reductase II: H3309_03725, H3309_07345, H3309_14505. Alternatively: Octanoyl-[acp] + NADP+ <=> trans-Oct-2-enoyl-[acp] + NADPH + H+ (R04959, EC 1.3.1.10). Catalysed by enoyl-[acyl-carrier protein] reductase I: fabI.
13) Octanoyl-[acp] + Malonyl-[acyl-carrier protein] <=> 3-Oxodecanoyl-[acp]. Octanoyl-[acp] + Malonyl-[acyl-carrier protein] <=> 3-Oxodecanoyl-[acp] + CO2 + Acyl-carrier protein (R04960, EC 2.3.1.179). Catalysed by 3-oxoacyl-[acyl-carrier-protein] synthase II: fabF.
14) 3-Oxodecanoyl-[acp] <=> (3R)-3-Hydroxydecanoyl-[acyl-carrier protein]. (3R)-3-Hydroxydecanoyl-[acyl-carrier protein] + NADP+ <=> 3-Oxodecanoyl-[acp] + NADPH (R04534, EC 1.1.1.100). Catalysed by 3-oxoacyl-[acyl-carrier protein] reductase: H3309_08320, fabG, H3309_15165.
15) (3R)-3-Hydroxydecanoyl-[acyl-carrier protein] <=> trans-Dec-2-enoyl-[acp]. (3R)-3-Hydroxydecanoyl-[acyl-carrier protein] <=> trans-Dec-2-enoyl-[acp] + H2O (R04535, EC 4.2.1.59). Catalysed by 3-hydroxyacyl-[acyl-carrier-protein] dehydratase: fabZ.
16) trans-Dec-2-enoyl-[acp] <=> Decanoyl-[acp]. Decanoyl-[acp] + NAD+ <=> trans-Dec-2-enoyl-[acp] + NADH + H+ (R04961, EC 1.3.1.9). Catalysed by enoyl-[acyl-carrier protein] reductase I: fabI; enoyl-[acyl-carrier protein] reductase II: H3309_03725, H3309_07345, H3309_14505. Alternatively: Decanoyl-[acp] + NADP+ <=> trans-Dec-2-enoyl-[acp] + NADPH + H+ (R04962, EC 1.3.1.10). Catalysed by enoyl-[acyl-carrier protein] reductase I: fabI.
17) Decanoyl-[acp] + Malonyl-[acyl-carrier protein] <=> 3-Oxododecanoyl-[acp]. Decanoyl-[acp] + Malonyl-[acyl-carrier protein] <=> 3-Oxododecanoyl-[acp] + CO2 + Acyl-carrier protein (R04963, EC 2.3.1.179). Catalysed by 3-oxoacyl-[acyl-carrier-protein] synthase II: fabF.
18) 3-Oxododecanoyl-[acp] <=> (3R)-3-Hydroxydodecanoyl-[acyl-carrier protein]. (3R)-3-Hydroxydodecanoyl-[acyl-carrier protein] + NADP+ <=> 3-Oxododecanoyl-[acp] + NADPH + H+ (R04964, EC 1.1.1.100). Catalysed by 3-oxoacyl-[acyl-carrier protein] reductase: H3309_08320, fabG, H3309_15165.
19) (3R)-3-Hydroxydodecanoyl-[acyl-carrier protein] <=> trans-Dodec-2-enoyl-[acp]. (3R)-3-Hydroxydodecanoyl-[acyl-carrier protein] <=> trans-Dodec-2-enoyl-[acp] + H2O (R04965, EC 4.2.1.59). Catalysed by 3-hydroxyacyl-[acyl-carrier-protein] dehydratase: fabZ.
20) trans-Dodec-2-enoyl-[acp] <=> Dodecanoyl-[acyl-carrier protein]. Dodecanoyl-[acyl-carrier protein] + NAD+ <=> trans-Dodec-2-enoyl-[acp] + NADH + H+ (R04724, EC 1.3.1.9). Catalysed by enoyl-[acyl-carrier protein] reductase I: fabI; enoyl-[acyl-carrier protein] reductase II: H3309_03725, H3309_07345, H3309_14505. Alternatively: Dodecanoyl-[acyl-carrier protein] + NADP+ <=> trans-Dodec-2-enoyl-[acp] + NADPH + H+ (R04725, EC 1.3.1.10). Catalysed by enoyl-[acyl-carrier protein] reductase I: fabI.
21) Dodecanoyl-[acyl-carrier protein] + Malonyl-[acyl-carrier protein] <=> 3-Oxotetradecanoyl-[acp]. Dodecanoyl-[acyl-carrier protein] + Malonyl-[acyl-carrier protein] <=> 3-Oxotetradecanoyl-[acp] + CO2 + Acyl-carrier protein (R04726, EC 2.3.1.179). Catalysed by 3-oxoacyl-[acyl-carrier-protein] synthase II: fabF.
22) 3-Oxotetradecanoyl-[acp] <=> (3R)-3-Hydroxytetradecanoyl-[acyl-carrier protein]. (3R)-3-Hydroxytetradecanoyl-[acyl-carrier protein] + NADP+ <=> 3-Oxotetradecanoyl-[acp] + NADPH + H+ (R04566, EC 1.1.1.100). Catalysed by 3-oxoacyl-[acyl-carrier protein] reductase: H3309_08320, fabG, H3309_15165.
23) (3R)-3-Hydroxytetradecanoyl-[acyl-carrier protein] <=> trans-Tetradec-2-enoyl-[acp]. (3R)-3-Hydroxytetradecanoyl-[acyl-carrier protein] <=> trans-Tetradec-2-enoyl-[acp] + H2O (R04568, EC 4.2.1.59). Catalysed by 3-hydroxyacyl-[acyl-carrier-protein] dehydratase: fabZ.
24) trans-Tetradec-2-enoyl-[acp] <=> Tetradecanoyl-[acp]. Tetradecanoyl-[acp] + NAD+ <=> trans-Tetradec-2-enoyl-[acp] + NADH + H+ (R04966, EC 1.3.1.9). Catalysed by enoyl-[acyl-carrier protein] reductase I: fabI; enoyl-[acyl-carrier protein] reductase II: H3309_03725, H3309_07345, H3309_14505. Alternatively: Tetradecanoyl-[acp] + NADP+ <=> trans-Tetradec-2-enoyl-[acp] + NADPH + H+ (R04967, EC 1.3.1.10). Catalysed by enoyl-[acyl-carrier protein] reductase I: fabI.
25) Tetradecanoyl-[acp] + Malonyl-[acyl-carrier protein] <=> 3-Oxohexadecanoyl-[acp]. Tetradecanoyl-[acp] + Malonyl-[acyl-carrier protein] <=> 3-Oxohexadecanoyl-[acp] + CO2 + Acyl-carrier protein (R04968, EC 2.3.1.179). Catalysed by 3-oxoacyl-[acyl-carrier-protein] synthase II: fabF.
26) 3-Oxohexadecanoyl-[acp] <=> (3R)-3-Hydroxypalmitoyl-[acyl-carrier protein]. (3R)-3-Hydroxypalmitoyl-[acyl-carrier protein] + NADP+ <=> 3-Oxohexadecanoyl-[acp] + NADPH + H+ (R04543, EC 1.1.1.100). Catalysed by 3-oxoacyl-[acyl-carrier protein] reductase: H3309_08320, fabG, H3309_15165.
27) (3R)-3-Hydroxypalmitoyl-[acyl-carrier protein] <=> trans-Hexadec-2-enoyl-[acp]. (3R)-3-Hydroxypalmitoyl-[acyl-carrier protein] <=> trans-Hexadec-2-enoyl-[acp] + H2O (R04544, EC 4.2.1.59). Catalysed by 3-hydroxyacyl-[acyl-carrier-protein] dehydratase: fabZ.
28) trans-Hexadec-2-enoyl-[acp] <=> Hexadecanoyl-[acp]. Hexadecanoyl-[acp] + NAD+ <=> trans-Hexadec-2-enoyl-[acp] + NADH + H+ (R04969, EC 1.3.1.9). Catalysed by enoyl-[acyl-carrier protein] reductase I: fabI; enoyl-[acyl-carrier protein] reductase II: H3309_03725, H3309_07345, H3309_14505. Alternatively: Hexadecanoyl-[acp] + NADP+ <=> trans-Hexadec-2-enoyl-[acp] + NADPH + H+ (R04970, EC 1.3.1.10). Catalysed by enoyl-[acyl-carrier protein] reductase I: fabI.

## beta-Oxidation (module M00087, complete in this genome)
1) Palmitoyl-CoA <=> trans-Hexadec-2-enoyl-CoA. Palmitoyl-CoA + FAD <=> trans-Hexadec-2-enoyl-CoA + FADH2 (R01279, EC 1.3.8.7). Catalysed by acyl-CoA dehydrogenase: H3309_00170, H3309_06110, H3309_06805, H3309_13585, H3309_13790, H3309_13870.
2) trans-Hexadec-2-enoyl-CoA <=> (S)-3-Hydroxyhexadecanoyl-CoA. (S)-3-Hydroxyhexadecanoyl-CoA <=> trans-Hexadec-2-enoyl-CoA + H2O (R04738, EC 4.2.1.17). Catalysed by enoyl-CoA hydratase: H3309_14785; 3-hydroxyacyl-CoA dehydrogenase / enoyl-CoA hydratase / 3-hydroxybutyryl-CoA epimerase: H3309_07340.
3) (S)-3-Hydroxyhexadecanoyl-CoA <=> 3-Oxopalmitoyl-CoA. (S)-3-Hydroxyhexadecanoyl-CoA + NAD+ <=> 3-Oxopalmitoyl-CoA + NADH + H+ (R04737, EC 1.1.1.35). Catalysed by 3-hydroxyacyl-CoA dehydrogenase / enoyl-CoA hydratase / 3-hydroxybutyryl-CoA epimerase: H3309_07340; 3-hydroxyacyl-CoA dehydrogenase: H3309_00850.
4) 3-Oxopalmitoyl-CoA <=> Tetradecanoyl-CoA + Acetyl-CoA. Tetradecanoyl-CoA + Acetyl-CoA <=> CoA + 3-Oxopalmitoyl-CoA (R03991, EC 2.3.1.16). Catalysed by acetyl-CoA acyltransferase: H3309_06395, H3309_13580, H3309_16855.
5) Tetradecanoyl-CoA <=> trans-Tetradec-2-enoyl-CoA. Tetradecanoyl-CoA + FAD <=> trans-Tetradec-2-enoyl-CoA + FADH2 (R03990, EC 1.3.8.7). Catalysed by acyl-CoA dehydrogenase: H3309_00170, H3309_06110, H3309_06805, H3309_13585, H3309_13790, H3309_13870.
6) trans-Tetradec-2-enoyl-CoA <=> (S)-3-Hydroxytetradecanoyl-CoA. (S)-3-Hydroxytetradecanoyl-CoA <=> trans-Tetradec-2-enoyl-CoA + H2O (R04740, EC 4.2.1.17). Catalysed by enoyl-CoA hydratase: H3309_14785; 3-hydroxyacyl-CoA dehydrogenase / enoyl-CoA hydratase / 3-hydroxybutyryl-CoA epimerase: H3309_07340.
7) (S)-3-Hydroxytetradecanoyl-CoA <=> 3-Oxotetradecanoyl-CoA. (S)-3-Hydroxytetradecanoyl-CoA + NAD+ <=> 3-Oxotetradecanoyl-CoA + NADH (R04739, EC 1.1.1.35). Catalysed by 3-hydroxyacyl-CoA dehydrogenase / enoyl-CoA hydratase / 3-hydroxybutyryl-CoA epimerase: H3309_07340; 3-hydroxyacyl-CoA dehydrogenase: H3309_00850.
8) 3-Oxotetradecanoyl-CoA <=> Lauroyl-CoA + Acetyl-CoA. Lauroyl-CoA + Acetyl-CoA <=> CoA + 3-Oxotetradecanoyl-CoA (R03858, EC 2.3.1.16). Catalysed by acetyl-CoA acyltransferase: H3309_06395, H3309_13580, H3309_16855.
9) Lauroyl-CoA <=> 2-trans-Dodecenoyl-CoA. Lauroyl-CoA + FAD <=> 2-trans-Dodecenoyl-CoA + FADH2 (R03857, EC 1.3.8.7). Catalysed by acyl-CoA dehydrogenase: H3309_00170, H3309_06110, H3309_06805, H3309_13585, H3309_13790, H3309_13870.
10) 2-trans-Dodecenoyl-CoA <=> (S)-3-Hydroxydodecanoyl-CoA. (S)-3-Hydroxydodecanoyl-CoA <=> 2-trans-Dodecenoyl-CoA + H2O (R04170, EC 4.2.1.17). Catalysed by enoyl-CoA hydratase: H3309_14785; 3-hydroxyacyl-CoA dehydrogenase / enoyl-CoA hydratase / 3-hydroxybutyryl-CoA epimerase: H3309_07340.
11) (S)-3-Hydroxydodecanoyl-CoA <=> 3-Oxododecanoyl-CoA. (S)-3-Hydroxydodecanoyl-CoA + NAD+ <=> 3-Oxododecanoyl-CoA + NADH + H+ (R04741, EC 1.1.1.35). Catalysed by 3-hydroxyacyl-CoA dehydrogenase / enoyl-CoA hydratase / 3-hydroxybutyryl-CoA epimerase: H3309_07340; 3-hydroxyacyl-CoA dehydrogenase: H3309_00850.
12) 3-Oxododecanoyl-CoA <=> Decanoyl-CoA + Acetyl-CoA. Decanoyl-CoA + Acetyl-CoA <=> CoA + 3-Oxododecanoyl-CoA (R04742, EC 2.3.1.16). Catalysed by acetyl-CoA acyltransferase: H3309_06395, H3309_13580, H3309_16855.
13) Decanoyl-CoA <=> trans-Dec-2-enoyl-CoA. Decanoyl-CoA + FAD <=> trans-Dec-2-enoyl-CoA + FADH2 (R04754, EC 1.3.8.7). Catalysed by acyl-CoA dehydrogenase: H3309_00170, H3309_06110, H3309_06805, H3309_13585, H3309_13790, H3309_13870.
14) trans-Dec-2-enoyl-CoA <=> (S)-Hydroxydecanoyl-CoA. (S)-Hydroxydecanoyl-CoA <=> trans-Dec-2-enoyl-CoA + H2O (R04744, EC 4.2.1.17). Catalysed by enoyl-CoA hydratase: H3309_14785; 3-hydroxyacyl-CoA dehydrogenase / enoyl-CoA hydratase / 3-hydroxybutyryl-CoA epimerase: H3309_07340.
15) (S)-Hydroxydecanoyl-CoA <=> 3-Oxodecanoyl-CoA. (S)-Hydroxydecanoyl-CoA + NAD+ <=> 3-Oxodecanoyl-CoA + NADH + H+ (R04743, EC 1.1.1.35). Catalysed by 3-hydroxyacyl-CoA dehydrogenase: H3309_00850.
16) 3-Oxodecanoyl-CoA <=> Octanoyl-CoA + Acetyl-CoA. Octanoyl-CoA + Acetyl-CoA <=> CoA + 3-Oxodecanoyl-CoA (R03778, EC 2.3.1.16). Catalysed by acetyl-CoA acyltransferase: H3309_06395, H3309_13580, H3309_16855.
17) Octanoyl-CoA <=> trans-Oct-2-enoyl-CoA. Octanoyl-CoA + FAD <=> trans-Oct-2-enoyl-CoA + FADH2 (R03777, EC 1.3.8.7). Catalysed by acyl-CoA dehydrogenase: H3309_00170, H3309_06110, H3309_06805, H3309_13585, H3309_13790, H3309_13870.
18) trans-Oct-2-enoyl-CoA <=> (S)-3-Hydroxyoctanoyl-CoA. (S)-3-Hydroxyoctanoyl-CoA <=> trans-Oct-2-enoyl-CoA + H2O (R04746, EC 4.2.1.17). Catalysed by enoyl-CoA hydratase: H3309_14785; 3-hydroxyacyl-CoA dehydrogenase / enoyl-CoA hydratase / 3-hydroxybutyryl-CoA epimerase: H3309_07340.
19) (S)-3-Hydroxyoctanoyl-CoA <=> 3-Oxooctanoyl-CoA. (S)-3-Hydroxyoctanoyl-CoA + NAD+ <=> 3-Oxooctanoyl-CoA + NADH + H+ (R04745, EC 1.1.1.35). Catalysed by 3-hydroxyacyl-CoA dehydrogenase / enoyl-CoA hydratase / 3-hydroxybutyryl-CoA epimerase: H3309_07340; 3-hydroxyacyl-CoA dehydrogenase: H3309_00850.
20) 3-Oxooctanoyl-CoA <=> Hexanoyl-CoA + Acetyl-CoA. Hexanoyl-CoA + Acetyl-CoA <=> CoA + 3-Oxooctanoyl-CoA (R04747, EC 2.3.1.16). Catalysed by acetyl-CoA acyltransferase: H3309_06395, H3309_13580, H3309_16855.
21) Hexanoyl-CoA <=> trans-Hex-2-enoyl-CoA. Hexanoyl-CoA + FAD <=> trans-Hex-2-enoyl-CoA + FADH2 (R04751, EC 1.3.8.7). Catalysed by acyl-CoA dehydrogenase: H3309_00170, H3309_06110, H3309_06805, H3309_13585, H3309_13790, H3309_13870.
22) trans-Hex-2-enoyl-CoA <=> (S)-Hydroxyhexanoyl-CoA. (S)-Hydroxyhexanoyl-CoA <=> trans-Hex-2-enoyl-CoA + H2O (R04749, EC 4.2.1.17). Catalysed by enoyl-CoA hydratase: H3309_14785; 3-hydroxyacyl-CoA dehydrogenase / enoyl-CoA hydratase / 3-hydroxybutyryl-CoA epimerase: H3309_07340.
23) (S)-Hydroxyhexanoyl-CoA <=> 3-Oxohexanoyl-CoA. (S)-Hydroxyhexanoyl-CoA + NAD+ <=> 3-Oxohexanoyl-CoA + NADH + H+ (R04748, EC 1.1.1.35). Catalysed by 3-hydroxyacyl-CoA dehydrogenase / enoyl-CoA hydratase / 3-hydroxybutyryl-CoA epimerase: H3309_07340; 3-hydroxyacyl-CoA dehydrogenase: H3309_00850.
24) 3-Oxohexanoyl-CoA <=> Butanoyl-CoA + Acetyl-CoA. Acetyl-CoA + Butanoyl-CoA <=> CoA + 3-Oxohexanoyl-CoA (R01177, EC 2.3.1.16, 2.3.1.9). Catalysed by acetyl-CoA C-acetyltransferase: H3309_00290, H3309_07335, H3309_08475, H3309_16270, H3309_16700; acetyl-CoA acyltransferase: H3309_06395, H3309_13580, H3309_16855.
25) Butanoyl-CoA <=> Crotonoyl-CoA. Butanoyl-CoA + FAD <=> FADH2 + Crotonoyl-CoA (R01175, EC 1.3.8.7). Catalysed by acyl-CoA dehydrogenase: H3309_00170, H3309_06110, H3309_06805, H3309_13585, H3309_13790, H3309_13870.
26) Crotonoyl-CoA <=> (S)-3-Hydroxybutanoyl-CoA. (S)-3-Hydroxybutanoyl-CoA <=> Crotonoyl-CoA + H2O (R03026, EC 4.2.1.17). Catalysed by enoyl-CoA hydratase: H3309_14785; 3-hydroxyacyl-CoA dehydrogenase / enoyl-CoA hydratase / 3-hydroxybutyryl-CoA epimerase: H3309_07340.
27) (S)-3-Hydroxybutanoyl-CoA <=> Acetoacetyl-CoA. (S)-3-Hydroxybutanoyl-CoA + NAD+ <=> Acetoacetyl-CoA + NADH + H+ (R01975, EC 1.1.1.35). Catalysed by 3-hydroxyacyl-CoA dehydrogenase / enoyl-CoA hydratase / 3-hydroxybutyryl-CoA epimerase: H3309_07340; 3-hydroxyacyl-CoA dehydrogenase: H3309_00850.
28) Acetoacetyl-CoA <=> Acetyl-CoA. 2 Acetyl-CoA <=> CoA + Acetoacetyl-CoA (R00238, EC 2.3.1.16, 2.3.1.9). Catalysed by acetyl-CoA C-acetyltransferase: H3309_00290, H3309_07335, H3309_08475, H3309_16270, H3309_16700; acetyl-CoA acyltransferase: H3309_06395, H3309_13580, H3309_16855.

## Citrate cycle (TCA cycle, Krebs cycle) (module M00009, complete in this genome)
1) Acetyl-CoA + Oxaloacetate <=> Citrate. Citrate + CoA <=> Acetyl-CoA + H2O + Oxaloacetate (R00351, EC 2.3.3.1). Catalysed by citrate synthase: H3309_10520.
2) Citrate <=> Isocitrate. Citrate <=> cis-Aconitate + H2O (R01325, EC 4.2.1.3). Catalysed by aconitate hydratase: acnA (H3309_15640). Then: Isocitrate <=> cis-Aconitate + H2O (R01900, EC 4.2.1.3). Catalysed by aconitate hydratase: acnA. Alternatively: Citrate <=> Isocitrate (R01324, EC 4.2.1.3). Catalysed by aconitate hydratase: acnA.
3) Isocitrate <=> 2-Oxoglutarate. Isocitrate + NADP+ <=> Oxalosuccinate + NADPH + H+ (R01899, EC 1.1.1.42). Catalysed by isocitrate dehydrogenase: H3309_03695. Then: Oxalosuccinate <=> 2-Oxoglutarate + CO2 (R00268, EC 1.1.1.42). Catalysed by isocitrate dehydrogenase: H3309_03695. Alternatively: Isocitrate + NADP+ <=> 2-Oxoglutarate + CO2 + NADPH + H+ (R00267, EC 1.1.1.42). Catalysed by isocitrate dehydrogenase: H3309_03695.
4) 2-Oxoglutarate + Enzyme N6-(lipoyl)lysine => [Dihydrolipoyllysine-residue succinyltransferase] S-succinyldihydrolipoyllysine. 2-Oxoglutarate + Thiamin diphosphate <=> 3-Carboxy-1-hydroxypropyl-ThPP + CO2 (R00621, EC 1.2.4.2). Catalysed by 2-oxoglutarate dehydrogenase E1 component: H3309_15950. Then: 3-Carboxy-1-hydroxypropyl-ThPP + Enzyme N6-(lipoyl)lysine <=> [Dihydrolipoyllysine-residue succinyltransferase] S-succinyldihydrolipoyllysine + Thiamin diphosphate (R03316, EC 1.2.4.2). Catalysed by 2-oxoglutarate dehydrogenase E1 component: H3309_15950. Alternatively: 2-Oxoglutarate + Enzyme N6-(lipoyl)lysine <=> [Dihydrolipoyllysine-residue succinyltransferase] S-succinyldihydrolipoyllysine + CO2 (R01700, EC 1.2.4.2). Catalysed by 2-oxoglutarate dehydrogenase E1 component: H3309_15950.
5) [Dihydrolipoyllysine-residue succinyltransferase] S-succinyldihydrolipoyllysine => Succinyl-CoA + Enzyme N6-(dihydrolipoyl)lysine. Succinyl-CoA + Enzyme N6-(dihydrolipoyl)lysine <=> CoA + [Dihydrolipoyllysine-residue succinyltransferase] S-succinyldihydrolipoyllysine (R02570, EC 2.3.1.61). Catalysed by 2-oxoglutarate dehydrogenase E2 component (dihydrolipoamide succinyltransferase): odhB (H3309_15945).
6) Enzyme N6-(dihydrolipoyl)lysine <=> Enzyme N6-(lipoyl)lysine. Enzyme N6-(dihydrolipoyl)lysine + NAD+ <=> Enzyme N6-(lipoyl)lysine + NADH + H+ (R07618, EC 1.8.1.4). Catalysed by dihydrolipoyl dehydrogenase: lpdA (H3309_03380), lpdA (H3309_15930).
  Alternative to steps 4-5: 2-Oxoglutarate <=> Succinyl-CoA. 2 Reduced ferredoxin + Succinyl-CoA + CO2 + 2 H+ <=> 2 Oxidized ferredoxin + 2-Oxoglutarate + CoA (R01197, EC 1.2.7.11, 1.2.7.3). Catalysed by 2-oxoglutarate/2-oxoacid ferredoxin oxidoreductase subunit alpha: H3309_03900; 2-oxoglutarate/2-oxoacid ferredoxin oxidoreductase subunit beta: H3309_03915.
7) Succinyl-CoA <=> Succinate. ATP + Succinate + CoA <=> ADP + Orthophosphate + Succinyl-CoA (R00405, EC 6.2.1.5). Catalysed by succinyl-CoA synthetase alpha subunit: sucD (H3309_15970); succinyl-CoA synthetase beta subunit: sucC (H3309_15975).
8) Succinate <=> Fumarate. Quinone + Succinate <=> Hydroquinone + Fumarate (R02164, EC 1.3.5.1). Catalysed by succinate dehydrogenase flavoprotein subunit: H3309_10455; succinate dehydrogenase iron-sulfur subunit: H3309_10430; succinate dehydrogenase cytochrome b subunit: sdhC (H3309_10465); succinate dehydrogenase membrane anchor subunit: sdhD (H3309_10460).
9) Fumarate <=> (S)-Malate. (S)-Malate <=> Fumarate + H2O (R01082, EC 4.2.1.2). Catalysed by fumarate hydratase, class I: H3309_11595; fumarate hydratase, class II: H3309_08540.
10) (S)-Malate <=> Oxaloacetate. (S)-Malate + NAD+ <=> Oxaloacetate + NADH + H+ (R00342, EC 1.1.1.37). Catalysed by malate dehydrogenase: mdh (H3309_16000).

## Tetrahydrofolate biosynthesis, GTP => THF (module M00126, complete in this genome)
1) GTP <=> Formamidopyrimidine nucleoside triphosphate. GTP + H2O <=> Formamidopyrimidine nucleoside triphosphate (R00428, EC 3.5.4.16). Catalysed by GTP cyclohydrolase IA: folE (H3309_04855).
2) Formamidopyrimidine nucleoside triphosphate <=> 2,5-Diaminopyrimidine nucleoside triphosphate. Formamidopyrimidine nucleoside triphosphate + H2O <=> 2,5-Diaminopyrimidine nucleoside triphosphate + Formate (R05046, EC 3.5.4.16). Catalysed by GTP cyclohydrolase IA: folE.
3) 2,5-Diaminopyrimidine nucleoside triphosphate <=> 2,5-Diamino-6-(5'-triphosphoryl-3',4'-trihydroxy-2'-oxopentyl)-amino-4-oxopyrimidine (R05048, EC 3.5.4.16). Catalysed by GTP cyclohydrolase IA: folE.
4) 2,5-Diamino-6-(5'-triphosphoryl-3',4'-trihydroxy-2'-oxopentyl)-amino-4-oxopyrimidine <=> 7,8-Dihydroneopterin 3'-triphosphate. 7,8-Dihydroneopterin 3'-triphosphate + H2O <=> 2,5-Diamino-6-(5'-triphosphoryl-3',4'-trihydroxy-2'-oxopentyl)-amino-4-oxopyrimidine (R04639, EC 3.5.4.16). Catalysed by GTP cyclohydrolase IA: folE.
5) 7,8-Dihydroneopterin 3'-triphosphate <=> Dihydroneopterin phosphate. Reaction R04638. No gene is listed for this step.
6) Dihydroneopterin phosphate <=> 7,8-Dihydroneopterin. Reaction R04621. No gene is listed for this step.
  Alternative to steps 5-6: 7,8-Dihydroneopterin 3'-triphosphate <=> 7,8-Dihydroneopterin. 7,8-Dihydroneopterin 3'-triphosphate + 3 H2O <=> 7,8-Dihydroneopterin + 3 Orthophosphate (R04620, EC 3.1.3.1). Catalysed by alkaline phosphatase: H3309_13485; alkaline phosphatase D: H3309_16170.
7) 7,8-Dihydroneopterin <=> 6-(Hydroxymethyl)-7,8-dihydropterin. 7,8-Dihydroneopterin <=> Glycolaldehyde + 6-(Hydroxymethyl)-7,8-dihydropterin (R03504, EC 4.1.2.25). Catalysed by 7,8-dihydroneopterin aldolase/epimerase/oxygenase: H3309_06365.
8) 6-(Hydroxymethyl)-7,8-dihydropterin <=> 6-Hydroxymethyl-7,8-dihydropterin diphosphate. ATP + 6-(Hydroxymethyl)-7,8-dihydropterin <=> AMP + 6-Hydroxymethyl-7,8-dihydropterin diphosphate (R03503, EC 2.7.6.3). Catalysed by 2-amino-4-hydroxy-6-hydroxymethyldihydropteridine diphosphokinase: folK (H3309_05470).
9) From the product of step 7: 6-(Hydroxymethyl)-7,8-dihydropterin <=> Dihydropteroate. 6-(Hydroxymethyl)-7,8-dihydropterin + 4-Aminobenzoate <=> Dihydropteroate + H2O (R03066, EC 2.5.1.15). Catalysed by dihydropteroate synthase: folP (H3309_11735).
10) From the product of step 8: 6-Hydroxymethyl-7,8-dihydropterin diphosphate <=> Dihydropteroate. 6-Hydroxymethyl-7,8-dihydropterin diphosphate + 4-Aminobenzoate <=> Diphosphate + Dihydropteroate (R03067, EC 2.5.1.15). Catalysed by dihydropteroate synthase: folP.
11) Dihydropteroate <=> Dihydrofolate. ATP + Dihydropteroate + L-Glutamate <=> ADP + Orthophosphate + Dihydrofolate (R02237, EC 6.3.2.12, 6.3.2.17). Catalysed by dihydrofolate synthase / folylpolyglutamate synthase: H3309_15415.
12) Dihydrofolate <=> Tetrahydrofolate. Tetrahydrofolate + NAD+ <=> Dihydrofolate + NADH + H+ (R00936, EC 1.5.1.3). Catalysed by dihydrofolate reductase: H3309_10715. Alternatively: Tetrahydrofolate + NADP+ <=> Dihydrofolate + NADPH + H+ (R00939, EC 1.5.1.3). Catalysed by dihydrofolate reductase: H3309_10715.

## Valine/isoleucine biosynthesis, pyruvate => valine / 2-oxobutanoate => isoleucine (module M00019, complete in this genome)
1) Pyruvate <=> (S)-2-Acetolactate. (S)-2-Acetolactate + CO2 <=> 2 Pyruvate (R00226, EC 2.2.1.6). Catalysed by acetolactate synthase I/II/III large subunit: H3309_00080, H3309_00335; acetolactate synthase I/III small subunit: ilvN (H3309_00070).
2) (S)-2-Acetolactate <=> 3-Hydroxy-3-methyl-2-oxobutanoic acid (R05071, EC 1.1.1.86). Catalysed by ketol-acid reductoisomerase: ilvC (H3309_00060).
3) 3-Hydroxy-3-methyl-2-oxobutanoic acid => (R)-2,3-Dihydroxy-3-methylbutanoate. (R)-2,3-Dihydroxy-3-methylbutanoate + NADP+ <=> 3-Hydroxy-3-methyl-2-oxobutanoic acid + NADPH + H+ (R04440, EC 1.1.1.86). Catalysed by ketol-acid reductoisomerase: ilvC.
  Alternative to steps 2-3: (S)-2-Acetolactate => (R)-2,3-Dihydroxy-3-methylbutanoate. (R)-2,3-Dihydroxy-3-methylbutanoate + NADP+ <=> (S)-2-Acetolactate + NADPH + H+ (R04439, EC 1.1.1.86). Catalysed by ketol-acid reductoisomerase: ilvC.
4) (R)-2,3-Dihydroxy-3-methylbutanoate <=> 3-Methyl-2-oxobutanoic acid. (R)-2,3-Dihydroxy-3-methylbutanoate <=> 3-Methyl-2-oxobutanoic acid + H2O (R04441, EC 4.2.1.9). Catalysed by dihydroxy-acid dehydratase: ilvD (H3309_03245).
5) 3-Methyl-2-oxobutanoic acid <=> L-Valine. L-Valine + 2-Oxoglutarate <=> 3-Methyl-2-oxobutanoic acid + L-Glutamate (R01214, EC 2.6.1.42). Catalysed by branched-chain amino acid aminotransferase: H3309_05700.
6) New starting compound: 2-Oxobutanoate <=> (S)-2-Aceto-2-hydroxybutanoate. Pyruvate + 2-Oxobutanoate <=> (S)-2-Aceto-2-hydroxybutanoate + CO2 (R08648, EC 2.2.1.6). Catalysed by acetolactate synthase I/II/III large subunit: H3309_00080, H3309_00335; acetolactate synthase I/III small subunit: ilvN.
7) (S)-2-Aceto-2-hydroxybutanoate <=> (R)-3-Hydroxy-3-methyl-2-oxopentanoate (R05069, EC 1.1.1.86). Catalysed by ketol-acid reductoisomerase: ilvC.
8) (R)-3-Hydroxy-3-methyl-2-oxopentanoate => (R)-2,3-Dihydroxy-3-methylpentanoate. (R)-2,3-Dihydroxy-3-methylpentanoate + NADP+ <=> (R)-3-Hydroxy-3-methyl-2-oxopentanoate + NADPH + H+ (R05068, EC 1.1.1.86). Catalysed by ketol-acid reductoisomerase: ilvC.
9) (R)-2,3-Dihydroxy-3-methylpentanoate <=> (S)-3-Methyl-2-oxopentanoic acid. (R)-2,3-Dihydroxy-3-methylpentanoate <=> (S)-3-Methyl-2-oxopentanoic acid + H2O (R05070, EC 4.2.1.9). Catalysed by dihydroxy-acid dehydratase: ilvD.
10) (S)-3-Methyl-2-oxopentanoic acid <=> L-Isoleucine. L-Isoleucine + 2-Oxoglutarate <=> (S)-3-Methyl-2-oxopentanoic acid + L-Glutamate (R02199, EC 2.6.1.42). Catalysed by branched-chain amino acid aminotransferase: H3309_05700.

## De novo purine biosynthesis, PRPP + glutamine => IMP (module M00048, complete in this genome)
1) 5-Phospho-alpha-D-ribose 1-diphosphate + L-Glutamine <=> 5-Phosphoribosylamine. 5-Phosphoribosylamine + Diphosphate + L-Glutamate <=> L-Glutamine + 5-Phospho-alpha-D-ribose 1-diphosphate + H2O (R01072, EC 2.4.2.14). Catalysed by amidophosphoribosyltransferase: H3309_07300.
2) 5-Phosphoribosylamine <=> 5'-Phosphoribosylglycinamide. ATP + 5-Phosphoribosylamine + Glycine <=> ADP + Orthophosphate + 5'-Phosphoribosylglycinamide (R04144, EC 6.3.4.13). Catalysed by phosphoribosylamine---glycine ligase: purD (H3309_03745).
3) 5'-Phosphoribosylglycinamide <=> 5'-Phosphoribosyl-N-formylglycinamide. 10-Formyltetrahydrofolate + 5'-Phosphoribosylglycinamide <=> Tetrahydrofolate + 5'-Phosphoribosyl-N-formylglycinamide (R04325, EC 2.1.2.2). Catalysed by phosphoribosylglycinamide formyltransferase 1: H3309_16735.
4) 5'-Phosphoribosyl-N-formylglycinamide <=> 2-(Formamido)-N1-(5'-phosphoribosyl)acetamidine. ATP + 5'-Phosphoribosyl-N-formylglycinamide + L-Glutamine + H2O <=> ADP + Orthophosphate + 2-(Formamido)-N1-(5'-phosphoribosyl)acetamidine + L-Glutamate (R04463, EC 6.3.5.3). Catalysed by phosphoribosylformylglycinamidine synthase subunit PurS: purS (H3309_04095); phosphoribosylformylglycinamidine synthase subunit PurQ / glutaminase: purQ (H3309_04100); phosphoribosylformylglycinamidine synthase subunit PurL: purL (H3309_16245).
5) 2-(Formamido)-N1-(5'-phosphoribosyl)acetamidine <=> Aminoimidazole ribotide. ATP + 2-(Formamido)-N1-(5'-phosphoribosyl)acetamidine <=> ADP + Orthophosphate + Aminoimidazole ribotide (R04208, EC 6.3.3.1). Catalysed by phosphoribosylformylglycinamidine cyclo-ligase: H3309_16740.
6) Aminoimidazole ribotide <=> 5-Carboxyamino-1-(5-phospho-D-ribosyl)imidazole. ATP + Aminoimidazole ribotide + HCO3- <=> ADP + Orthophosphate + 5-Carboxyamino-1-(5-phospho-D-ribosyl)imidazole (R07404, EC 6.3.4.18). Catalysed by 5-(carboxyamino)imidazole ribonucleotide synthase: H3309_11200.
7) 5-Carboxyamino-1-(5-phospho-D-ribosyl)imidazole <=> 1-(5-Phospho-D-ribosyl)-5-amino-4-imidazolecarboxylate (R07405, EC 5.4.99.18). Catalysed by 5-(carboxyamino)imidazole ribonucleotide mutase: purE (H3309_11205).
8) 1-(5-Phospho-D-ribosyl)-5-amino-4-imidazolecarboxylate <=> 1-(5'-Phosphoribosyl)-5-amino-4-(N-succinocarboxamide)-imidazole. ATP + 1-(5-Phospho-D-ribosyl)-5-amino-4-imidazolecarboxylate + L-Aspartate <=> ADP + Orthophosphate + 1-(5'-Phosphoribosyl)-5-amino-4-(N-succinocarboxamide)-imidazole (R04591, EC 6.3.2.6). Catalysed by phosphoribosylaminoimidazole-succinocarboxamide synthase: H3309_04085.
9) 1-(5'-Phosphoribosyl)-5-amino-4-(N-succinocarboxamide)-imidazole <=> 1-(5'-Phosphoribosyl)-5-amino-4-imidazolecarboxamide. 1-(5'-Phosphoribosyl)-5-amino-4-(N-succinocarboxamide)-imidazole <=> Fumarate + 1-(5'-Phosphoribosyl)-5-amino-4-imidazolecarboxamide (R04559, EC 4.3.2.2). Catalysed by adenylosuccinate lyase: H3309_16165.
10) 1-(5'-Phosphoribosyl)-5-amino-4-imidazolecarboxamide <=> 1-(5'-Phosphoribosyl)-5-formamido-4-imidazolecarboxamide. 10-Formyltetrahydrofolate + 1-(5'-Phosphoribosyl)-5-amino-4-imidazolecarboxamide <=> Tetrahydrofolate + 1-(5'-Phosphoribosyl)-5-formamido-4-imidazolecarboxamide (R04560, EC 2.1.2.3). Catalysed by phosphoribosylaminoimidazolecarboxamide formyltransferase / IMP cyclohydrolase: purH (H3309_16680).
11) 1-(5'-Phosphoribosyl)-5-formamido-4-imidazolecarboxamide <=> IMP. IMP + H2O <=> 1-(5'-Phosphoribosyl)-5-formamido-4-imidazolecarboxamide (R01127, EC 3.5.4.10). Catalysed by phosphoribosylaminoimidazolecarboxamide formyltransferase / IMP cyclohydrolase: purH.

## Histidine biosynthesis, PRPP => histidine (module M00026, complete in this genome)
1) 5-Phospho-alpha-D-ribose 1-diphosphate <=> 1-(5-Phospho-D-ribosyl)-ATP. 1-(5-Phospho-D-ribosyl)-ATP + Diphosphate <=> ATP + 5-Phospho-alpha-D-ribose 1-diphosphate (R01071, EC 2.4.2.17). Catalysed by ATP phosphoribosyltransferase: H3309_11500; ATP phosphoribosyltransferase regulatory subunit: H3309_03800.
2) 1-(5-Phospho-D-ribosyl)-ATP <=> Phosphoribosyl-AMP. 1-(5-Phospho-D-ribosyl)-ATP + H2O <=> Phosphoribosyl-AMP + Diphosphate (R04035, EC 3.6.1.31). Catalysed by phosphoribosyl-ATP pyrophosphohydrolase: H3309_12015.
3) Phosphoribosyl-AMP <=> 5-(5-Phospho-D-ribosylaminoformimino)-1-(5-phosphoribosyl)-imidazole-4-carboxamide. Phosphoribosyl-AMP + H2O <=> 5-(5-Phospho-D-ribosylaminoformimino)-1-(5-phosphoribosyl)-imidazole-4-carboxamide (R04037, EC 3.5.4.19). Catalysed by phosphoribosyl-AMP cyclohydrolase: hisI (H3309_07305).
4) 5-(5-Phospho-D-ribosylaminoformimino)-1-(5-phosphoribosyl)-imidazole-4-carboxamide <=> N-(5'-Phospho-D-1'-ribulosylformimino)-5-amino-1-(5''-phospho-D-ribosyl)-4-imidazolecarboxamide (R04640, EC 5.3.1.16). Catalysed by phosphoribosylformimino-5-aminoimidazole carboxamide ribotide isomerase: hisA (H3309_12005).
5) N-(5'-Phospho-D-1'-ribulosylformimino)-5-amino-1-(5''-phospho-D-ribosyl)-4-imidazolecarboxamide <=> D-erythro-1-(Imidazol-4-yl)glycerol 3-phosphate. N-(5'-Phospho-D-1'-ribulosylformimino)-5-amino-1-(5''-phospho-D-ribosyl)-4-imidazolecarboxamide + L-Glutamine <=> D-erythro-1-(Imidazol-4-yl)glycerol 3-phosphate + 1-(5'-Phosphoribosyl)-5-amino-4-imidazolecarboxamide + L-Glutamate (R04558, EC 4.3.2.10). Catalysed by imidazole glycerol-phosphate synthase subunit HisF: hisF (H3309_12010); imidazole glycerol-phosphate synthase subunit HisH: hisH (H3309_12000).
